One subsystem of AGORA2 Escherichia coli O104 H4 str H112180282, a genome-scale metabolic model of Escherichia coli O104 H4 str H112180282, version 2.01: 33 reactions and 41 genes.

- 3-hydroxycinnamic acid + proton + Nicotinamide adenine dinucleotide - reduced + O2 => 2,3-dihydroxicinnamic acid + Water + Nicotinamide adenine dinucleotide in the cytosol. 3-hydroxycinnamate hydroxylase (EC 1.14.13.-), encoded by I1C_RS0103425.
- 2,3-dihydroxicinnamic acid + O2 => proton + 2-hydroxy-6-ketononatrienedioate in the cytosol. 2,3-dihydroxycinnamate 1,2-dioxygenase (EC 1.13.11.16), encoded by I1C_RS0103430.
- Water + 2-hydroxy-6-ketononatrienedioate => Fumarate + proton + 2-Oxopent-4-enoate in the cytosol. 2-hydroxy-6-ketononotrienedioate hydrolase (EC 3.7.1.14), encoded by I1C_RS0103435.
- Water + 2-Oxopent-4-enoate => 4-Hydroxy-2-oxopentanoate in the cytosol. 2-oxopent-4-enoate hydratase (EC 4.2.1.80), encoded by I1C_RS0103440 or WP_000160720.1.
- 4-Hydroxy-2-oxopentanoate => Acetaldehyde + Pyruvate in the cytosol. 4-hydroxy-2-oxopentanoate aldolase (EC 4.1.3.39), encoded by (WP_001013499.1 or I1C_RS0103450) or (I1C_RS0103450 or WP_001013499.1).
- 3-(3-hydroxy-phenyl)propionate + proton + Nicotinamide adenine dinucleotide - reduced + O2 => 3-(2,3-Dihydroxyphenyl)propanoate + Water + Nicotinamide adenine dinucleotide in the cytosol. 3-(3-hydroxy-phenyl)propionate hydroxylase (EC 1.14.13.-), encoded by I1C_RS0103425.
- 3-(2,3-Dihydroxyphenyl)propanoate + O2 => proton + 2-Hydroxy-6-oxonona-2,4-diene-1,9-dioate in the cytosol. 2,3-dihydroxypheylpropionate 1,2-dioxygenase (EC 1.13.11.16), encoded by I1C_RS0103430.
- Water + 2-Hydroxy-6-oxonona-2,4-diene-1,9-dioate => proton + 2-Oxopent-4-enoate + Succinate in the cytosol. 2-hydroxy-6-ketonona-2,4-dienedioic acid hydrolase (EC 3.7.1.-), encoded by I1C_RS0103435.
- trans-Cinnamate + proton + Nicotinamide adenine dinucleotide - reduced + O2 => cis-3-(3-carboxyethenyl)-3,5-cyclohexadiene-1,2-diol + Nicotinamide adenine dinucleotide in the cytosol. Cinnamate dioxygenase (EC 1.14.12.19, 1.14.12.-), encoded by I1C_RS0116675 or I1C_RS0116680.
- cis-3-(3-carboxyethenyl)-3,5-cyclohexadiene-1,2-diol + Nicotinamide adenine dinucleotide => 2,3-dihydroxicinnamic acid + proton + Nicotinamide adenine dinucleotide - reduced in the cytosol. 2,3-dihydroxycinnamate dehydrogenase (EC 1.3.1.87), encoded by I1C_RS0116690.
- D-Erythrose 4-phosphate + Water + Phosphoenolpyruvate => 2-Dehydro-3-deoxy-D-arabino-heptonate 7-phosphate + hydrogenphosphate in the cytosol. 3-deoxy-D-arabino-heptulosonate 7-phosphate synthetase (EC 4.1.2.15), encoded by unknown genes and (I1C_RS0116995 or I1C_RS0105305 or I1C_RS0111665).
- 2-Dehydro-3-deoxy-D-arabino-heptonate 7-phosphate => 3-Dehydroquinate + hydrogenphosphate in the cytosol. 3-dehydroquinate synthase (EC 4.2.3.4), encoded by WP_000439846.1 or I1C_RS0121340.
- 3-Dehydroquinate => 3-Dehydroshikimate + Water in the cytosol. 3-dehydroquinate dehydratase, irreversible (EC 4.2.1.10), encoded by I1C_RS0111610.
- 3-Dehydroshikimate + proton + Nicotinamide adenine dinucleotide phosphate - reduced <=> Nicotinamide adenine dinucleotide phosphate + Shikimate in the cytosol. shikimate dehydrogenase (EC 1.1.1.25), encoded by I1C_RS0120870 or I1C_RS0111605 or WP_000727834.1 or WP_000451211.1 or WP_000383460.1.
- Nicotinamide adenine dinucleotide + Shikimate <=> 3-Dehydroshikimate + proton + Nicotinamide adenine dinucleotide - reduced in the cytosol. shikimate:NAD+ 3-oxidoreductase, encoded by WP_000383460.1.
- ATP + Shikimate => ADP + proton + Shikimate 5-phosphate in the cytosol. shikimate kinase (EC 2.7.1.71), encoded by 1038927.6.3070_1.peg.
- Phosphoenolpyruvate + Shikimate 5-phosphate <=> 5-O-(1-Carboxyvinyl)-3-phosphoshikimate + hydrogenphosphate in the cytosol. 3-phosphoshikimate 1-carboxyvinyltransferase (EC 2.5.1.19), encoded by 1038927.6.675_6.peg.
- 5-O-(1-Carboxyvinyl)-3-phosphoshikimate => chorismate + hydrogenphosphate in the cytosol. chorismate synthase (EC 4.2.3.5), encoded by 1038927.6.2282_9.peg.
- chorismate => Prephenate in the cytosol. chorismate mutase (EC 5.4.99.5), encoded by 1038927.6.2609_10.peg or 1038927.6.3863_10_23.peg or 1038927.6.3864_10_13.peg.
- L-Arogenate + 2-Oxoglutarate <=> L-glutamate + Prephenate in the cytosol. L-arogenate aminotransferase, encoded by I1C_RS0119835 or WP_001297164.1.
- 2-Oxoglutarate + L-phenylalanine <=> L-glutamate + keto-phenylpyruvate in the cytosol. Phenylalanine Transaminase (EC 2.6.1.1, 2.6.1.42, 2.6.1.5, 2.6.1.57, 2.6.1.58, 2.6.1.9), encoded by 1038927.6.21_21.peg or 1038927.6.4293_20.peg or 1038927.6.4407_21.peg or 1038927.6.4518_16.peg or 1038927.6.744_21.peg.
- L-Arogenate + Oxaloacetate <=> L-aspartate + Prephenate in the cytosol. L-arogenate:2-oxoglutarate aminotransferase (EC 2.6.1.57), encoded by 1038927.6.21_21.peg or 1038927.6.4293_20.peg or 1038927.6.4407_21.peg or 1038927.6.4518_16.peg or 1038927.6.744_21.peg.
- proton + Prephenate => Carbon dioxide + Water + keto-phenylpyruvate in the cytosol. prephenate dehydratase (EC 4.2.1.51), encoded by 1038927.6.3864_10_13.peg.
- Nicotinamide adenine dinucleotide phosphate + Quinate <=> 3-Dehydroquinate + proton + Nicotinamide adenine dinucleotide phosphate - reduced in the cytosol. L-quinate:NADP+ 3-oxidoreductase, encoded by WP_000383460.1.
- Nicotinamide adenine dinucleotide + Quinate <=> 3-Dehydroquinate + proton + Nicotinamide adenine dinucleotide - reduced in the cytosol. Quinate:NAD+ 5-oxidoreductase, encoded by WP_000383460.1.
- proton + Melilotate + Nicotinamide adenine dinucleotide - reduced + O2 => 3-(2,3-Dihydroxyphenyl)propanoate + Water + Nicotinamide adenine dinucleotide in the cytosol. Melilotate 3-monooxygenase (EC 1.14.13.4), encoded by I1C_RS0103425.
- proton + L-phenylalanine => Carbon dioxide + 2-phenylethanamine in the cytosol. L-Phenylalanine Carboxy-Lyase (EC 4.1.1.28, 4.1.1.53), encoded by WP_001005579.1 or I1C_RS0124755.
- proton + Nicotinamide adenine dinucleotide - reduced + O2 + Phenylpropanoate => cis-3-(3-carboxyethyl)-3,5-cyclohexadiene-1,2-diol + Nicotinamide adenine dinucleotide in the cytosol. Phenylpropanoate Dioxygenase (EC 1.14.12.19), encoded by I1C_RS0116675 or I1C_RS0116680 or (I1C_RS0116685 and I1C_RS0116695).
- cis-3-(3-carboxyethyl)-3,5-cyclohexadiene-1,2-diol + Nicotinamide adenine dinucleotide => 3-(2,3-Dihydroxyphenyl)propanoate + proton + Nicotinamide adenine dinucleotide - reduced in the cytosol. 2,3-dihydroxyphenylpropionate dehydrogenase (EC 1.3.1.87), encoded by I1C_RS0116690.
- Water + Nicotinamide adenine dinucleotide + phenylacetaldehyde => 2 proton + Nicotinamide adenine dinucleotide - reduced + phenylacetate in the cytosol. Phenylacetaldehyde:NAD+ Oxidoreductase Phenylalanine Metabolism Styrene Degradation (EC 1.2.1.5), encoded by WP_000138619.1 or I1C_RS0109805.
- ATP + Coenzyme A + phenylacetate => AMP + phenylacetyl-CoA(4-) + Diphosphate in the cytosol. Phenylacetate Coenzyme A Ligase (EC 6.2.1.30), encoded by I1C_RS0109870.
- Water + O2 + phenylacetyl-CoA(4-) => cis-dihydrodiol derivative of phenylacetyl-CoA in the cytosol. predicted multicomponent oxygenase/reductase subunit for phenylacetic acid degradation (EC 1.14.13.149), no gene assigned.
- Coenzyme A + cis-dihydrodiol derivative of phenylacetyl-CoA + Water => Acetyl-CoA + 3-hydroxyadipyl-CoA in the cytosol. Beta-ketoadipyl-CoA thiolase (EC 2.3.1.16), no gene assigned.

Genes: I1C_RS0103425, 1038927.6.2609_10.peg, 1038927.6.3863_10_23.peg, 1038927.6.3864_10_13.peg, 1038927.6.2282_9.peg, I1C_RS0116675, I1C_RS0116680, I1C_RS0116995, I1C_RS0105305, I1C_RS0111665, I1C_RS0116690, I1C_RS0103430, WP_000439846.1, I1C_RS0121340, I1C_RS0111610, I1C_RS0103435, WP_001013499.1, I1C_RS0103450, I1C_RS0119835, WP_001297164.1, 1038927.6.21_21.peg, 1038927.6.4293_20.peg, 1038927.6.4407_21.peg, 1038927.6.4518_16.peg, 1038927.6.744_21.peg, I1C_RS0103440, WP_000160720.1, I1C_RS0109870, WP_001005579.1, I1C_RS0124755, I1C_RS0116685, I1C_RS0116695, 1038927.6.675_6.peg, WP_000383460.1, I1C_RS0120870, I1C_RS0111605, WP_000727834.1, WP_000451211.1, 1038927.6.3070_1.peg, WP_000138619.1, I1C_RS0109805

Subsystem: Phenylalanine metabolism